CP000712 (sDiegoMart/coralme): Alternate Carbon and Nitrogen source, Amines and Polyamines Metabolism
Organism: an organism or community that the file does not name
4 reactions and 8 genes.
The model file names no subsystems; reactions are grouped by the subsystem or pathway that their identifiers have in BiGG, VMH, KEGG or MetaCyc, so a group may be only a fragment of its pathway.

reaction | equation | compartment | EC | gene rule | PMID
Betaine-aldehyde dehydrogenase | H2O + NADP+ + Betaine aldehyde → 2 H+ + NADPH + Glycine betaine | cytosol | 1.2.1.8 | G_PA14_70950 [Pput_4936] | -
CHOLINE-SULFATASE-RXN | H2O + Choline sulfate → H+ + Sulfate + Choline | cytosol | 3.1.6.6 | G_PA14_00380 [Pput_0093] | -
Glycine betaine CoA thioesterase | H2O + Glycine betaine coenzyme A → H+ + CoA + Glycine betaine | cytosol | 2.8.3.5 | G_PA14_38660 [Pput_2594] and G_PA14_38640 [Pput_2593] | -
Dimethylglycine dehydrogenase | H2O + FMN + N,N-Dimethylglycine ⇌ Formaldehyde + Reduced FMN + Sarcosine | cytosol | 3.4.13.19 | G_PA14_71240 [Pput_0329] and G_PA14_71250 [Pput_0330] and G_PA14_71260 [Pput_0331] and G_PA14_71280 [Pput_0332] | -